AGORA2 Kingella denitrificans isolate GC77: Urea cycle
Organism: Kingella denitrificans isolate GC77
5 reactions and 5 genes.
Reactions are grouped by the subsystem they have in other AGORA2 strains.

- Acetyl-CoA + L-glutamate => N-acetyl-L-glutamate(2-) + Coenzyme A + proton in the cytoplasm. N-acetylglutamate synthase (EC 2.3.1.1), encoded by CJZ77_RS05345 or CJZ77_RS03575. MetaNetX MNXR30582.
- 2-acetamido-5-oxopentanoate + Nicotinamide adenine dinucleotide phosphate + hydrogenphosphate <=> N-acetyl-L-gamma-glutamyl phosphate(3-) + proton + Nicotinamide adenine dinucleotide phosphate - reduced in the cytoplasm. N-acetyl-g-glutamyl-phosphate reductase (EC 1.2.1.38), encoded by CJZ77_RS07955. MetaNetX MNXR571.
- L-Glutamate 5-semialdehyde => 1-Pyrroline-5-carboxylate + Water + proton in the cytoplasm. L-Glutamate 5-Semialdehyde Dehydratase (Spontaneous), no gene assigned. Rhea 28237; KEGG R03314; MetaNetX MNXR99897.
- Carbamoyl phosphate + Ornithine <=> L-citrulline + proton + hydrogenphosphate in the cytoplasm. ornithine carbamoyltransferase (EC 2.1.3.3), encoded by CJZ77_RS06570. MetaNetX MNXR51003.
- S-Adenosylmethioninamine + Putrescine => 5-Methylthioadenosine + proton + Spermidine in the cytoplasm. Spermidine Synthase (EC 2.5.1.16), encoded by CJZ77_RS00140. KEGG R01920; MetaNetX MNXR95860.

Genes: CJZ77_RS05345, CJZ77_RS03575, CJZ77_RS07955, CJZ77_RS06570, CJZ77_RS00140